Cardiolipin Biosynthesis CL(14:1(9Z)/15:0/15:1(11Z)/18:1(11Z)) (SMP0009872, PW010730)

Organism: Saccharomyces cerevisiae
Category: Metabolite Pathway / Metabolic

Summary:
The biosynthesis of cardiolipin (CL) begins in the endoplasmic reticulum. Glycerone phosphate interacts with an NADPH resulting in the release of NADP and glycerol 3-phosphate. Glycerol 3-phosphate reacts with glycerol-3-phosphate O-acyltransferase resulting in the release of 1-acyl-sn-glycerol 3-phosphate (lysophosphatidic acid or LysoPA). The resulting compound reacts with an acyl-CoA via lysophosphatidate acyltransferase, resulting in the release of a phosphatidic acid (PA or 1,2-diacyl-sn-glycerol 3-phosphate). Phosphatidic acid is transported to the mitochondrial outer membrane. Once in, it gets transported into the mitochondrial inner membrane. The phosphatidic acid reacts with cytidine triphosphate through a phosphatidate cytidyltransferase resulting in the release of a CDP-diacylglycerol (CDP-DG). The resulting compound reacts with a glycerol 3-phosphate through a CDP-diacylglycerol-glycerol-3-phosphate 3-phosphatidyltransferase resulting in the release of cytidine monophosphate and phosphatidylglycerophosphate (PGP). PGP reacts with phosphatidylglycerophosphatase GEP4 resulting in the release of phosphatidylglycerol (PG). PG reacts with a CDP-DG through a cardiolipin synthase resulting in the release of CL and cytidine monophosphate. Cardiolipin remodelling begins with the removal of an acyl chain to form 1-monolysocardiolipin (1-MLCL) via the lipase Cld1p. This is followed by the enzyme Taz1p transferring an acyl chain from a phospholipid (e.g. phosphatidylcholine) to reform cardiolipin.

Reactions and transport:
1. Hydrogen Ion + Glycerone phosphate + NADPH => NADP + Glycerol 3-phosphate
2. (2E)-Hexadecenoyl-CoA + Glycerol 3-phosphate => Coenzyme A + 1-palmitoylglycerol 3-phosphate; catalysed by Glycerol-3-phosphate O-acyltransferase (GPT2, SCT1)
3. Palmityl-CoA + 1-palmitoylglycerol 3-phosphate => Coenzyme A + PA(14:1(9Z)/15:0); catalysed by oleoyl-CoA: lysophosphatidate acyltransferase (LOA1, ALE1, TGL4, SLC1, TGL5)
4. Transport: PA(14:1(9Z)/15:0) [Endoplasmic Reticulum] => PA(14:1(9Z)/15:0) [Mitochondrial Outer Membrane]; transporter: ERMES COMPLEX (MMM1, MDM12, MDM10, MDM34)
5. Transport: PA(14:1(9Z)/15:0) [Mitochondrial Outer Membrane] => PA(14:1(9Z)/15:0) [Inner Membrane]; transporter: Ups1/Mdm35p heterodimer (UPS1, MDM35)
6. Cytidine triphosphate + Hydrogen Ion + PA(14:1(9Z)/15:0) => CDP-DG(14:1(9Z)/15:0) + Pyrophosphate; catalysed by Phosphatidate cytidylyltransferase (CDS1, TAM41); EC 2.7.7.41
7. CDP-DG(14:1(9Z)/15:0) + Glycerol 3-phosphate => Cytidine monophosphate + PGP(16:0/16:0) + Hydrogen Ion; catalysed by CDP-diacylglycerol--glycerol-3-phosphate 3-phosphatidyltransferase (PGS1); EC 2.7.8.5
8. Water + PGP(16:0/16:0) => PG(16:0/16:0) + Phosphate; catalysed by Phosphatidylglycerophosphatase GEP4, mitochondrial (GEP4); EC 3.1.3.27
9. PG(16:0/16:0) + CDP-DG(15:1(11Z)/18:1(11Z)) => Cytidine monophosphate + Hydrogen Ion + CL(14:1(9Z)/15:0/15:1(11Z)/18:1(11Z)); catalysed by Cardiolipin synthase (CMP-forming) (CRD1); EC 2.7.8.41
10. CL(14:1(9Z)/15:0/15:1(11Z)/18:1(11Z)) => CL(14:1(9Z)/15:0/15:1(11Z)/18:1(11Z)) (the change is not specified)
11. CL(14:1(9Z)/15:0/15:1(11Z)/18:1(11Z)) => 1-MLCL(0:0/16:0/16:0/16:0); catalysed by lipase Cldp1 (CENPK1137D_3078)
12. 1-MLCL(0:0/16:0/16:0/16:0) => 2-MLCL(16:0/16:0/16:0/0:0)
13. 2-MLCL(16:0/16:0/16:0/0:0) => 2-MLCL(16:0/16:0/16:0/0:0) (the change is not specified)
14. 2-MLCL(16:0/16:0/16:0/0:0) => CL(14:1(9Z)/15:0/15:1(11Z)/18:1(11Z)); catalysed by transacylase Taz1p (CENPK1137D_1833)

Proteins:
Glycerol-3-phosphate O-acyltransferase 2 (GPT2, P36148); Glycerol-3-phosphate O-acyltransferase 1 (SCT1, P32784); acyl-CoA:lyso-phospholipid acyltransferase (ALE1, Q08548); Probable 1-acyl-sn-glycerol-3-phosphate acyltransferase (SLC1, P33333); Lipase 4 (TGL4, P36165); Lysophosphatidic acid:oleoyl-CoA acyltransferase 1 (LOA1, Q06508); Lipase 5 (TGL5, Q12043); CDP-diacylglycerol--glycerol-3-phosphate 3-phosphatidyltransferase (PGS1, P25578); Phosphatidate cytidylyltransferase, mitochondrial (TAM41, P53230); Phosphatidylglycerophosphatase GEP4, mitochondrial (GEP4, P38812); Protein UPS1, mitochondrial (UPS1, Q05776); Mitochondrial distribution and morphology protein 34 (MDM34, P53083); Phosphatidate cytidylyltransferase (CDS1, P38221); Mitochondrial distribution and morphology protein 35 (MDM35, O60200); Maintenance of mitochondrial morphology protein 1 (MMM1, P41800); Mitochondrial distribution and morphology protein 10 (MDM10, P18409); Mitochondrial distribution and morphology protein 12 (MDM12, Q92328); Cardiolipin synthase (CMP-forming) (CRD1, Q07560); lipase Cldp1 (CENPK1137D_3078, N1P9W4); transacylase Taz1p (CENPK1137D_1833, N1NWI7)

Metabolites:
(2E)-Hexadecenoyl-CoA; 1-MLCL(0:0/16:0/16:0/16:0); 1-palmitoylglycerol 3-phosphate; 2-MLCL(16:0/16:0/16:0/0:0); CDP-DG(14:1(9Z)/15:0); CDP-DG(15:1(11Z)/18:1(11Z)); CL(14:1(9Z)/15:0/15:1(11Z)/18:1(11Z)); Coenzyme A; Cytidine monophosphate; Cytidine triphosphate; Glycerol 3-phosphate; Glycerone phosphate; Hydrogen Ion; NADP; NADPH; PA(14:1(9Z)/15:0); PG(16:0/16:0); PGP(16:0/16:0); Palmityl-CoA; Phosphate; Pyrophosphate; Water

References:
PMID 8196651, PMID 7961476, PMID 15210723, PMID 7476212, PMID 8789261, PMID 9169874, PMID 11544256, PMID 8196765, PMID 24374639, PMID 7608137, PMID 1332308, PMID 8972579, PMID 8203164